Cholesterol biosynthesis 3 (Kandustch-Russell pathway) in Homo sapiens
Subsystem of blankName (QuantitativeBiology/ai-hackathon-humangem), a genome-scale metabolic model of Homo sapiens. It holds 16 reactions and 9 genes.

1. lanosterol delta24-reductase (MAR01535), EC 1.3.1.72
   H+ + lanosterol + NADPH → 24,25-dihydrolanosterol + NADP+  (cytosol)
   Genes: DHCR24

2. MAR01536, EC 1.14.13.70
   24,25-dihydrolanosterol + H+ + NADPH + O2 → 4,4-dimethyl-14alpha-hydroxymethyl-5alpha-cholesta-8-en-3beta-ol + H2O + NADP+  (cytosol)
   Genes: CYP51A1

3. MAR01538, EC 1.14.13.70
   4,4-dimethyl-14alpha-hydroxymethyl-5alpha-cholesta-8-en-3beta-ol + H+ + NADPH + O2 → 4,4-dimethyl-14alpha-formyl-5alpha-cholesta-8-en-3beta-ol + 2 H2O + NADP+  (cytosol)
   Genes: CYP51A1

4. MAR01539, EC 1.14.13.70
   4,4-dimethyl-14alpha-formyl-5alpha-cholesta-8-en-3beta-ol + NADPH + O2 → 4,4-dimethyl-5alpha-cholesta-8,14-dien-3-beta-ol + formate + H2O + NADP+  (cytosol)
   Genes: CYP51A1

5. MAR01540, EC 1.3.1.70
   4,4-dimethyl-5alpha-cholesta-8,14-dien-3-beta-ol + H+ + NADPH → 4,4-dimethyl-5alpha-cholesta-8-en-3-beta-ol + NADP+  (cytosol)
   Genes: LBR or TM7SF2
   Evidence: PMID 11111101

6. MAR01543, EC 1.14.13.72
   4,4-dimethyl-5alpha-cholesta-8-en-3-beta-ol + H+ + NADPH + O2 → 4alpha-hydroxymethyl-4beta-methyl-5alpha-cholesta-8-en-3beta-ol + H2O + NADP+  (cytosol)
   Genes: MSMO1 or FAXDC2

7. MAR01544, EC 1.14.13.72
   4alpha-hydroxymethyl-4beta-methyl-5alpha-cholesta-8-en-3beta-ol + H+ + NADPH + O2 → 4alpha-formyl-4beta-methyl-5alpha-cholesta-8-en-3beta-ol + 2 H2O + NADP+  (cytosol)
   Genes: MSMO1 or FAXDC2

8. MAR01545, EC 1.14.13.72
   4alpha-formyl-4beta-methyl-5alpha-cholesta-8-en-3beta-ol + H+ + NADPH + O2 → 4alpha-carboxy-4beta-methyl-5alpha-cholesta-8-en-3beta-ol + H2O + NADP+  (cytosol)
   Genes: MSMO1 or FAXDC2

9. MAR01546, EC 1.1.1.170
   4alpha-carboxy-4beta-methyl-5alpha-cholesta-8-en-3beta-ol + NADP+ → 4alpha-methyl-5alpha-cholesta-8-en-3-one + CO2 + H+ + NADPH  (cytosol)
   Genes: NSDHL

10. MAR01547, EC 1.1.1.270
   4alpha-methyl-5alpha-cholesta-8-en-3-one + H+ + NADPH → 4alpha-methyl-cholesta-8-enol + NADP+  (cytosol)
   Genes: HSD17B7

11. MAR01548, EC 1.14.13.72
   4alpha-methyl-cholesta-8-enol + H+ + NADPH + O2 → 4alpha-hydroxymethyl-5alpha-cholesta-8-en-3beta-ol + H2O + NADP+  (cytosol)
   Genes: MSMO1 or FAXDC2

12. MAR01549, EC 1.14.13.72
   4alpha-hydroxymethyl-5alpha-cholesta-8-en-3beta-ol + H+ + NADPH + O2 → 4alpha-formyl-5alpha-cholesta-8-en-3beta-ol + 2 H2O + NADP+  (cytosol)
   Genes: MSMO1 or FAXDC2

13. MAR01550, EC 1.14.13.72
   4alpha-formyl-5alpha-cholesta-8-en-3beta-ol + H+ + NADPH + O2 → 4alpha-carboxy-5alpha-cholesta-8-en-3beta-ol + H2O + NADP+  (cytosol)
   Genes: MSMO1 or FAXDC2

14. MAR01551, EC 1.1.1.170
   4alpha-carboxy-5alpha-cholesta-8-en-3beta-ol + NADP+ → 5alpha-cholesta-8-en-3-one + CO2 + H+ + NADPH  (cytosol)
   Genes: NSDHL

15. MAR01552, EC 1.1.1.270
   5alpha-cholesta-8-en-3-one + H+ + NADPH → cholestenol + NADP+  (cytosol)
   Genes: HSD17B7

16. 5alpha-Cholest-7-en-3beta-ol delta7-delta8-isomerase (MAR01553), EC 5.3.3.5
   cholestenol → lathosterol  (cytosol)
   Genes: EBP
   Evidence: PMID 11111101, 12133002, 4475632, 5810070